Alanine, aspartate and glutamate metabolism in an organism or community that the file does not name
Subsystem of TBepi3207_SEED_model (celawson87/reverseEcology), a genome-scale metabolic model of an organism or community that the file does not name. It holds 9 reactions and 9 genes.
The model file names no subsystems; reactions are grouped by the subsystem or pathway that their identifiers have in BiGG, VMH, KEGG or MetaCyc, so a group may be only a fragment of its pathway.

reaction | equation | compartment | EC | gene rule | PMID
L-Aspartic acid:oxygen oxidoreductase (deaminating) | L-Aspartate + H2O + O2 => Oxaloacetate + NH3 + H2O2 | cytosol_0 | 1.4.3.16 | TBepi3207_CDS_629 | -
L-Aspartate:2-oxoglutarate aminotransferase | L-Aspartate + 2-Oxoglutarate <=> Oxaloacetate + L-Glutamate | cytosol_0 | 2.6.1.1 | TBepi3207_CDS_655 | -
L-Glutamate:ammonia ligase (ADP-forming) | ATP + NH3 + L-Glutamate => H+ + Phosphate + L-Glutamine + ADP | cytosol_0 | 6.3.1.2 | TBepi3207_CDS_842 | -
L-Glutamine:D-fructose-6-phosphate aminotransferase (hexose | D-fructose-6-phosphate + L-Glutamine <=> L-Glutamate + D-Glucosamine phosphate | cytosol_0 | 2.6.1.16 | TBepi3207_CDS_346 | -
L-Glutamate:NADP+ oxidoreductase (transaminating) | NADP + 2 L-Glutamate <=> H+ + 2-Oxoglutarate + L-Glutamine + NADPH | cytosol_0 | 1.4.1.13 | TBepi3207_CDS_258 and TBepi3207_CDS_259 | -
L-Glutamate:NADP+ oxidoreductase (deaminating) | NADP + H2O + L-Glutamate <=> H+ + NH3 + 2-Oxoglutarate + NADPH | cytosol_0 | 1.4.1.4 | TBepi3207_CDS_1021 | -
L-Glutamate:NAD+ oxidoreductase (deaminating) | H2O + NAD + L-Glutamate <=> H+ + NH3 + NADH + 2-Oxoglutarate | cytosol_0 | 1.4.1.4 | TBepi3207_CDS_1021 | -
L-Citrulline:L-aspartate ligase (AMP-forming) | ATP + L-Aspartate + Citrulline <=> AMP + L-Argininosuccinate + PPi | cytosol_0 | 6.3.4.5 | TBepi3207_CDS_236 | -
N-(L-Argininosuccinate) arginie-lyase | L-Argininosuccinate <=> Fumarate + L-Arginine | cytosol_0 | 4.3.2.1 | TBepi3207_CDS_178 | -

Genes: TBepi3207_CDS_178, TBepi3207_CDS_842, TBepi3207_CDS_629, TBepi3207_CDS_346, TBepi3207_CDS_655, TBepi3207_CDS_236, TBepi3207_CDS_258, TBepi3207_CDS_259, TBepi3207_CDS_1021